One subsystem of 1283.78 (emmamglass/ProbioticsAndWomensHealth), a genome-scale metabolic model of Staphylococcus haemolyticus: 3 reactions and 1 gene.
The model file names no subsystems; reactions are grouped by the subsystem or pathway that their identifiers have in BiGG, VMH, KEGG or MetaCyc, so a group may be only a fragment of its pathway.
Gene identifiers with a prefix, such as boz:DBV39_08730, appear to be sequence matches in KEGG and can belong to other species.

1. Acyl-Coa Oxidase, EC 1.3.3.6
   Myristoyl-CoA + O2 -> (2E)-Tetradecenoyl-CoA + H2O2  (cytosol)
   Genes: boz:DBV39_08730

2. Acyl-Coa Oxidase, EC 1.3.3.6
   O2 + Palmitoyl-CoA -> (2E)-Hexadecenoyl-CoA + H2O2  (cytosol)
   Genes: boz:DBV39_08730

3. Acyl-Coa Oxidase, EC 1.3.3.6
   Hexanoyl-CoA + O2 -> (2E)-Hexenoyl-CoA + H2O2  (cytosol)
   Genes: boz:DBV39_08730

Subsystem: fatty acid beta-oxidation II (peroxisome)